Cardiolipin Biosynthesis CL(18:0/16:1(9Z)/16:1(9Z)/18:1(9Z)) (SMP0027971, PW028848)

Organism: Homo sapiens
Category: Metabolite Pathway / Metabolic

Summary:
Cardiolipin (CL) is an important component of the inner mitochondrial membrane where it constitutes about 20% of the total lipid composition. It is essential for the optimal function of numerous enzymes that are involved in mitochondrial energy metabolism. (Wikipedia) Cardiolipin biosynthesis occurs mainly in the mitochondria, but there also exists an alternative synthesis route for CDP-diacylglycerol that takes place in the endoplasmic reticulum. This second route may supplement this pathway. All membrane-localized enzymes are coloured dark green in the image. First, dihydroxyacetone phosphate (or glycerone phosphate) from glycolysis is used by the cytosolic enzyme glycerol-3-phosphate dehydrogenase [NAD(+)] to synthesize sn-glycerol 3-phosphate. Second, the mitochondrial outer membrane enzyme glycerol-3-phosphate acyltransferase esterifies an acyl-group to the sn-1 position of sn-glycerol 3-phosphate to form 1-acyl-sn-glycerol 3-phosphate (lysophosphatidic acid or LPA). Third, the enzyme 1-acyl-sn-glycerol-3-phosphate acyltransferase converts LPA into phosphatidic acid (PA or 1,2-diacyl-sn-glycerol 3-phosphate) by esterifying an acyl-group to the sn-2 position of the glycerol backbone. PA is then transferred to the inner mitochondrial membrane to continue cardiolipin synthesis. Fourth, magnesium-dependent phosphatidate cytidylyltransferase catalyzes the conversion of PA into CDP-diacylglycerol. Fifth, CDP-diacylglycerol--glycerol-3-phosphate 3-phosphatidyltransferase synthesizes phosphatidylglycerophosphate (PGP). Sixth, phosphatidylglycerophosphatase and protein-tyrosine phosphatase dephosphorylates PGP to form phosphatidylglycerol (PG). Last, cardiolipin synthase catalyzes the synthesis of cardiolipin by transferring a phosphatidyl group from a second CDP-diacylglycerol to PG. It requires a divalent metal cation cofactor.

Proteins:
Phosphatidate cytidylyltransferase 2 (CDS2, O95674); Cardiolipin synthase (CRLS1, Q9UJA2); CDP-diacylglycerol--glycerol-3-phosphate 3-phosphatidyltransferase, mitochondrial (PGS1, Q32NB8); Glycerol-3-phosphate acyltransferase 1, mitochondrial (GPAM, Q9HCL2); Glycerol-3-phosphate dehydrogenase [NAD(+)], cytoplasmic (GPD1, P21695); Phosphatidylglycerophosphatase and protein-tyrosine phosphatase 1 (PTPMT1, Q8WUK0); 1-acyl-sn-glycerol-3-phosphate acyltransferase epsilon (AGPAT5, Q9NUQ2)

Metabolites:
CDP-DG(16:1(9Z)/18:1(9Z)); CDP-DG(18:0/16:1(9Z)); CL(18:0/16:1(9Z)/16:1(9Z)/18:1(9Z)); Coenzyme A; Cytidine monophosphate; Cytidine triphosphate; Dihydroxyacetone phosphate; Glycerol 3-phosphate; Hydrogen Ion; LPA(18:0/0:0); NAD; NADH; PA(18:0/16:1(9Z)); PG(18:0/16:1(9Z)); PGP(18:0/16:1(9Z)); Palmitoleyl-CoA; Phosphate; Pyrophosphate; Stearoyl-CoA; Water

Steps:
1. NADH + Dihydroxyacetone phosphate + Hydrogen Ion => NAD + Glycerol 3-phosphate; catalyst: Glycerol-3-phosphate dehydrogenase [NAD(+)], cytoplasmic (GPD1)
2. Stearoyl-CoA + Glycerol 3-phosphate => Coenzyme A + LPA(18:0/0:0); catalyst: Glycerol-3-phosphate acyltransferase 1, mitochondrial (GPAM)
3. LPA(18:0/0:0) + Palmitoleyl-CoA => Coenzyme A + PA(18:0/16:1(9Z)); catalyst: 1-acyl-sn-glycerol-3-phosphate acyltransferase epsilon (AGPAT5)
4. Cytidine triphosphate + PA(18:0/16:1(9Z)) => Pyrophosphate + CDP-DG(18:0/16:1(9Z)); catalyst: Phosphatidate cytidylyltransferase 2 (CDS2); EC 2.7.7.41
5. CDP-DG(18:0/16:1(9Z)) + Glycerol 3-phosphate => Cytidine monophosphate + PGP(18:0/16:1(9Z)); catalyst: CDP-diacylglycerol--glycerol-3-phosphate 3-phosphatidyltransferase, mitochondrial (PGS1); EC 2.7.8.5
6. Water + PGP(18:0/16:1(9Z)) => PG(18:0/16:1(9Z)) + Phosphate; catalyst: Phosphatidylglycerophosphatase and protein-tyrosine phosphatase 1 (PTPMT1)
7. PG(18:0/16:1(9Z)) + CDP-DG(16:1(9Z)/18:1(9Z)) => Cytidine monophosphate + CL(18:0/16:1(9Z)/16:1(9Z)/18:1(9Z)); catalyst: Cardiolipin synthase (CRLS1)

Linked pathways:
Glycolysis via Dihydroxyacetone phosphate

References:
PMID 16678169, PMID 21173190, PMID 22409430, PMID 18238778, PMID 16460752, PMID 24549054, PMID 7772607, PMID 14702039, PMID 17974005